Nostoc-punctiforme (paromita98/RECONSTRUCTION-OF-GENOME-SCALE-METABOLIC-MODEL): TCA cycle VIII (Chlamydia)
Organism: Nostoc punctiforme
17 reactions and 6 genes.

1. (S)-malate:NAD+ oxidoreductase, EC 1.1.1.37
   NAD + L-Malate <=> H+ + NADH + Oxaloacetate  (cytosol)
   Genes: NC_010628_1_4950646_4949783
   KEGG R00342; MetaNetX MNXR101439

2. L-Aspartate:2-oxoglutarate aminotransferase, EC 2.6.1.1
   2-Oxoglutarate + L-Aspartate <=> L-Glutamate + Oxaloacetate  (cytosol)
   Genes: NC_010628_1_241149_239992
   KEGG R00355; MetaNetX MNXR96079

3. L-Phenylalanine:2-oxoglutarate aminotransferase, EC 2.6.1.1, 2.6.1.57, 2.6.1.27
   2-Oxoglutarate + L-Phenylalanine <=> L-Glutamate + Phenylpyruvate  (cytosol)
   Genes: NC_010628_1_241149_239992 or NC_010628_1_4978524_4977415
   MetaNetX MNXR102631

4. L-Tyrosine:2-oxoglutarate aminotransferase, EC 2.6.1.1
   2-Oxoglutarate + L-Tyrosine <=> L-Glutamate + p-hydroxyphenylpyruvate  (cytosol)
   Genes: NC_010628_1_241149_239992 or NC_010628_1_4978524_4977415
   KEGG R00734; MetaNetX MNXR105000

5. L-Cysteine:2-oxoglutarate aminotransferase, EC 2.6.1.1
   2-Oxoglutarate + L-Cysteine <=> L-Glutamate + Mercaptopyruvate  (cytosol)
   Genes: NC_010628_1_241149_239992 or NC_010628_1_5222680_5223762
   KEGG R00895, R00896; MetaNetX MNXR96990

6. L-Cysteate:2-oxoglutarate aminotransferase, EC 2.6.1.1
   2-Oxoglutarate + L-Cysteate <=> L-Glutamate + 3-Sulfopyruvate  (cytosol)
   Genes: NC_010628_1_241149_239992
   KEGG R02433; MetaNetX MNXR95161

7. 3-Sulfino-L-alanine:2-oxoglutarate aminotransferase, EC 2.6.1.1
   2-Oxoglutarate + 3-Sulfinoalanine <=> L-Glutamate + 3-Sulfinopyruvate  (cytosol)
   Genes: NC_010628_1_241149_239992
   KEGG R02619; MetaNetX MNXR107620

8. L-erythro-4-Hydroxyglutamate:2-oxoglutarate aminotransferase, EC 2.6.1.1
   2-Oxoglutarate + (2S,4R)-2-amino-4-hydroxypentanedioate <=> L-Glutamate + (2R)-2-hydroxy-4-oxopentanedioate  (cytosol)
   Genes: NC_010628_1_241149_239992

9. (S)-malate hydro-lyase (fumarate-forming), EC 4.2.1.2
   L-Malate <=> H2O + Fumarate  (cytosol)
   Genes: NC_010628_1_3176410_3177783
   KEGG R01082; MetaNetX MNXR99705

10. fumarate reductase, EC 1.3.5.1
   Fumarate + Menaquinol 8 => Succinate + Menaquinone 8  (cytosol)
   Genes: NC_010628_1_3432224_3430503

11. Succinate:CoA ligase (ADP-forming), EC 6.2.1.5
   ATP + CoA + Succinate <=> Phosphate + ADP + Succinyl-CoA  (cytosol)
   KEGG R00405; MetaNetX MNXR104635

12. fumarate reductase complex (i.e. FRD, involved in anaerobic respiration, repressed in aerobic respiration), EC 1.3.5.1
   Succinate + Ubiquinone-8 => Fumarate + Ubiquinol-8  (cytosol)
   Genes: NC_010628_1_3432224_3430503

13. fumarate reductase, EC 1.3.5.1
   Fumarate + 2-Demethylmenaquinol 8 => Succinate + 2-Demethylmenaquinone 8  (cytosol)
   Genes: NC_010628_1_3432224_3430503

14. Succinic dehydrogenase, EC 1.3.5.1
   Succinate + Ubiquinone-6 => Fumarate + Ubiquinol-6  (cytosol)
   Genes: NC_010628_1_3432224_3430503

15. succinate dehydrogenase (menaquinol 7:0 proton), EC 1.3.5.1
   Fumarate [cytosol] + mql7 [extracellular space] <=> Succinate [cytosol] + Menaquinone 7 [extracellular space]
   Genes: NC_010628_1_3432224_3430503

16. succinate dehydrogenase (methylmenaquinol 7: 0proton), EC 1.3.5.1
   Fumarate [cytosol] + methymenaquinol 7 [extracellular space] => Succinate [cytosol] + methylmenaquinone 7 [extracellular space]
   Genes: NC_010628_1_3432224_3430503

17. Itaconate:CoA ligase (ADP-forming), EC 6.2.1.5
   H+ + ATP + CoA + Itaconate <=> Phosphate + ADP + Itaconyl-CoA  (cytosol)
   KEGG R02404; MetaNetX MNXR100884